De Novo Triacylglycerol Biosynthesis TG(22:4(7Z,10Z,13Z,16Z)/22:0/22:6(4Z,7Z,10Z,13Z,16Z,19Z)) (SMP0138337)

Organism: Mus musculus
Category: Metabolite Pathway / Metabolic

Summary
A triglyceride (TG, triacylglycerol, TAG, or triacylglyceride) is an ester derived from glycerol and three fatty acids. Triglycerides are the main constituents of body fat in humans and other animals, as well as vegetable fat. They are also present in the blood to enable the bidirectional transference of adipose fat and blood glucose from the liver, and are a major component of human skin oils. (Wikipedia) De novo biosynthesis of triglycerides is also known as the phosphatidic acid pathway, and it is mainly associated with the liver and adipose tissue. All membrane-localized enzymes are coloured dark green in the image. First, dihydroxyacetone phosphate (or glycerone phosphate) from glycolysis is used by the cytosolic enzyme glycerol-3-phosphate dehydrogenase [NAD(+)] to synthesize sn-glycerol 3-phosphate. Second, the mitochondrial outer membrane enzyme glycerol-3-phosphate acyltransferase esterifies an acyl-group to the sn-1 position of sn-glycerol 3-phosphate to form 1-acyl-sn-glycerol 3-phosphate (lysophosphatidic acid or LPA). The next three steps are localized to the endoplasmic reticulum membrane. The enzyme 1-acyl-sn-glycerol-3-phosphate acyltransferase converts LPA into phosphatidic acid (1,2-diacyl-sn-glycerol 3-phosphate) by esterifying an acyl-group to the sn-2 position of the glycerol backbone. Next, magnesium-dependent phosphatidate phosphatase catalyzes the conversion of phosphatidic acid into diacylglycerol. Last, the enzyme diacylglycerol O-acyltransferase synthesizes triacylglycerol from diacylglycerol and a fatty acyl-CoA.

Proteins
Glycerol-3-phosphate dehydrogenase [NAD(+)], cytoplasmic (Gpd1, P13707); Glycerol-3-phosphate dehydrogenase [NAD(+)], cytoplasmic (Gpd1, Q5DTS5); Glycerol-3-phosphate acyltransferase; 1-acyl-sn-glycerol-3-phosphate acyltransferase

Genes in the diagram
Gpam, Agpat1, Lpin1, Dgat1

Metabolites
Adrenoyl-CoA; Coenzyme A; DG(22:4(7Z,10Z,13Z,16Z)/22:0/0:0); Dihydroxyacetone phosphate; Docosahexaenoyl-CoA; Docosanoyl-CoA; Glycerol 3-phosphate; Hydrogen Ion; LysoPA(22:4(7Z,10Z,13Z,16Z)/0:0); NAD; NADH; PA(22:4(7Z,10Z,13Z,16Z)/22:0); Phosphate; TG(22:4(7Z,10Z,13Z,16Z)/22:0/22:6(4Z,7Z,10Z,13Z,16Z,19Z)); Water

Reactions among these elements
1. Dihydroxyacetone phosphate + NADH => Glycerol 3-phosphate + NAD; catalyst: Glycerol-3-phosphate dehydrogenase [NAD(+)], cytoplasmic (Gpd1)
2. Adrenoyl-CoA + Glycerol 3-phosphate => Coenzyme A + LysoPA(22:4(7Z,10Z,13Z,16Z)/0:0); catalyst: Glycerol-3-phosphate acyltransferase (Gpam)
3. LysoPA(22:4(7Z,10Z,13Z,16Z)/0:0) + Docosanoyl-CoA => Coenzyme A + PA(22:4(7Z,10Z,13Z,16Z)/22:0); catalyst: 1-Acyl-sn-glycerol-3-phosphate acyltransferase
4. PA(22:4(7Z,10Z,13Z,16Z)/22:0) + Water => DG(22:4(7Z,10Z,13Z,16Z)/22:0/0:0) + Phosphate; catalyst: Phosphatidate phosphatase
5. DG(22:4(7Z,10Z,13Z,16Z)/22:0/0:0) + Docosahexaenoyl-CoA => TG(22:4(7Z,10Z,13Z,16Z)/22:0/22:6(4Z,7Z,10Z,13Z,16Z,19Z)) + Coenzyme A; catalyst: Diacylglycerol O-acyltransferase

References
PMID 3027100, PMID 3755721, PMID 3015943, PMID 1721057, PMID 16682971, PMID 16141072, PMID 9299423, PMID 14656967, PMID 15367102, PMID 11792863, PMID 11138012, PMID 9789033